erythro-tetrahydrobiopterin biosynthesis I in an organism or community that the file does not name
Subsystem of BO (cumbof/muODE), a genome-scale metabolic model of an organism or community that the file does not name. It holds 5 reactions and 1 gene.

- H2O + GTP -> 2 H+ + Formate + 7,8-Dihydroneopterin 3'-triphosphate in the cytosol. GTP 7,8-8,9-dihydrolase (EC 3.5.4.16), encoded by CP012938_1_3975.
- H2O + Formamidopyrimidine nucleoside triphosphate <-> H+ + Formate + 2,5-Diaminopyrimidine nucleoside triphosphate in the cytosol. formamidopyrimidine nucleoside triphosphate amidohydrolase (EC 3.5.4.16), encoded by CP012938_1_3975.
- 2,5-Diaminopyrimidine nucleoside triphosphate <-> 2,5-Diamino-6-(5'-triphosphoryl-3',4'-trihydroxy-2'-oxopentyl)- amino-4-oxopyrimidine in the cytosol. 2,5-Diaminopyrimidine nucleoside triphosphate mutase (EC 3.5.4.16), encoded by CP012938_1_3975.
- 2,5-Diamino-6-(5'-triphosphoryl-3',4'-trihydroxy-2'-oxopentyl)- amino-4-oxopyrimidine -> H2O + 7,8-Dihydroneopterin 3'-triphosphate in the cytosol. 2-Amino-4-hydroxy-6-(erythro-1,2,3-trihydroxypropyl) dihydropteridine triphosphate hydrolase (EC 3.5.4.16), encoded by CP012938_1_3975.
- H2O + GTP -> H+ + Formamidopyrimidine nucleoside triphosphate in the cytosol. GTP 8,9-hydrolase (EC 3.5.4.16), encoded by CP012938_1_3975.